Putative Transporters in Escherichia coli
Subsystem of Escherichia coli str. K-12 substr. MG1655 (jmcamza/biotech-strains-gems), a genome-scale metabolic model of Escherichia coli. It holds 7 reactions and 6 genes.
The model file names no subsystems; reactions are grouped by the subsystem or pathway that their identifiers have in BiGG, VMH, KEGG or MetaCyc, so a group may be only a fragment of its pathway.

1. Cyanate transport via proton symport
   Cyanate [extracellular space] + H+ [extracellular space] -> Cyanate [cytosol] + H+ [cytosol]
   Genes: NP_414875.1

2. D-galactarte transport via proton symport, reversible
   D-Galactarate [extracellular space] + H+ [extracellular space] <-> D-Galactarate [cytosol] + H+ [cytosol]
   Genes: NP_417596.1

3. D-glucarate transport via proton symport, reversible
   D-Glucarate [extracellular space] + H+ [extracellular space] <-> D-Glucarate [cytosol] + H+ [cytosol]
   Genes: NP_417269.1 or NP_417596.1

4. 4-aminobutyrate/glutamate antiport
   4-Aminobutanoate [cytosol] + L-Glutamate [extracellular space] <-> L-Glutamate [cytosol] + 4-Aminobutanoate [extracellular space]
   Genes: NP_416009.1

5. 3-hydroxycinnamic acid transport via proton symport, reversible
   3-hydroxycinnamic acid [extracellular space] + H+ [extracellular space] <-> 3-hydroxycinnamic acid [cytosol] + H+ [cytosol]
   Genes: NP_414887.2

6. 3-(3-hydroxyphenyl)propionate transport via proton symport, reversible
   3-(3-hydroxy-phenyl)propionate [extracellular space] + H+ [extracellular space] <-> 3-(3-hydroxy-phenyl)propionate [cytosol] + H+ [cytosol]
   Genes: NP_414887.2

7. 3-phenylpropionate transport via proton symport, reversible
   H+ [extracellular space] + Phenylpropanoate [extracellular space] <-> H+ [cytosol] + Phenylpropanoate [cytosol]
   Genes: NP_417031.1